Biosynthesis of amino acids - Colwellia sp. PAMC 21821
KEGG pathway colw01230
Organism: Colwellia sp. PAMC 21821 (Prokaryotes > Bacteria > other Gammaproteobacteria > Colwellia)
Projected from a reference pathway through KEGG orthologs, so not all of it need apply to this organism.
Class: Pathway map

This map presents a modular architecture of the biosynthesis pathways of twenty amino acids, which may be viewed as consisting of the core part and its extensions. The core part is the KEGG module for conversion of three-carbon compounds from glyceraldehyde-3P to pyruvate, together with the pathways around serine and glycine. This KEGG module is the most conserved one in the KEGG MODULE database and is found in almost all the completely sequenced genomes. The extensions are the pathways containing the reaction modules RM001, RM033, RM032, and RM002 for biosynthesis of branched-chain amino acids (left) and basic amino acids (bottom), and the pathways for biosynthesis of histidine and aromatic amino acids (top right). It is interesting to note that the so-called essential amino acids that cannot be synthesized in human and other organisms generally appear in these extensions. Furthermore, the bottom extension of basic amino acids appears to be most divergent containing multiple pathways for lysine biosynthesis and multiple gene sets for arginine biosynthesis.

Valine/isoleucine biosynthesis, pyruvate => valine / 2-oxobutanoate => isoleucine (module M00019, complete in this genome):
(1) Pyruvate => (S)-2-Acetolactate. (S)-2-Acetolactate + CO2 <=> 2 Pyruvate (R00226, EC 2.2.1.6). Catalysed by acetolactate synthase I/II/III large subunit: A3Q33_03985, A3Q33_07695, A3Q33_15330; acetolactate synthase I/III small subunit: ilvH (A3Q33_15325); acetolactate synthase II small subunit: A3Q33_07690.
(2) (S)-2-Acetolactate <=> 3-Hydroxy-3-methyl-2-oxobutanoic acid (R05071, EC 1.1.1.86). Catalysed by ketol-acid reductoisomerase: A3Q33_07710.
(3) 3-Hydroxy-3-methyl-2-oxobutanoic acid => (R)-2,3-Dihydroxy-3-methylbutanoate. (R)-2,3-Dihydroxy-3-methylbutanoate + NADP+ <=> 3-Hydroxy-3-methyl-2-oxobutanoic acid + NADPH + H+ (R04440, EC 1.1.1.86). Catalysed by ketol-acid reductoisomerase: A3Q33_07710.
- Alternative to steps 2-3: (S)-2-Acetolactate => (R)-2,3-Dihydroxy-3-methylbutanoate. (R)-2,3-Dihydroxy-3-methylbutanoate + NADP+ <=> (S)-2-Acetolactate + NADPH + H+ (R04439, EC 1.1.1.86). Catalysed by ketol-acid reductoisomerase: A3Q33_07710.
(4) (R)-2,3-Dihydroxy-3-methylbutanoate => 3-Methyl-2-oxobutanoic acid. (R)-2,3-Dihydroxy-3-methylbutanoate <=> 3-Methyl-2-oxobutanoic acid + H2O (R04441, EC 4.2.1.9). Catalysed by dihydroxy-acid dehydratase: A3Q33_07680.
(5) 3-Methyl-2-oxobutanoic acid <=> L-Valine. L-Valine + 2-Oxoglutarate <=> 3-Methyl-2-oxobutanoic acid + L-Glutamate (R01214, EC 2.6.1.42). Catalysed by branched-chain amino acid aminotransferase: A3Q33_07685.
(6) New starting compound: 2-Oxobutanoate => (S)-2-Aceto-2-hydroxybutanoate. Pyruvate + 2-Oxobutanoate <=> (S)-2-Aceto-2-hydroxybutanoate + CO2 (R08648, EC 2.2.1.6). Catalysed by acetolactate synthase I/II/III large subunit: A3Q33_03985, A3Q33_07695, A3Q33_15330; acetolactate synthase I/III small subunit: ilvH; acetolactate synthase II small subunit: A3Q33_07690.
(7) (S)-2-Aceto-2-hydroxybutanoate <=> (R)-3-Hydroxy-3-methyl-2-oxopentanoate (R05069, EC 1.1.1.86). Catalysed by ketol-acid reductoisomerase: A3Q33_07710.
(8) (R)-3-Hydroxy-3-methyl-2-oxopentanoate => (R)-2,3-Dihydroxy-3-methylpentanoate. (R)-2,3-Dihydroxy-3-methylpentanoate + NADP+ <=> (R)-3-Hydroxy-3-methyl-2-oxopentanoate + NADPH + H+ (R05068, EC 1.1.1.86). Catalysed by ketol-acid reductoisomerase: A3Q33_07710.
(9) (R)-2,3-Dihydroxy-3-methylpentanoate => (S)-3-Methyl-2-oxopentanoic acid. (R)-2,3-Dihydroxy-3-methylpentanoate <=> (S)-3-Methyl-2-oxopentanoic acid + H2O (R05070, EC 4.2.1.9). Catalysed by dihydroxy-acid dehydratase: A3Q33_07680.
(10) (S)-3-Methyl-2-oxopentanoic acid <=> L-Isoleucine. L-Isoleucine + 2-Oxoglutarate <=> (S)-3-Methyl-2-oxopentanoic acid + L-Glutamate (R02199, EC 2.6.1.42). Catalysed by branched-chain amino acid aminotransferase: A3Q33_07685.

Lysine biosynthesis, succinyl-DAP pathway, aspartate => lysine (module M00016, complete in this genome):
(1) L-Aspartate => 4-Phospho-L-aspartate. ATP + L-Aspartate <=> ADP + 4-Phospho-L-aspartate (R00480, EC 2.7.2.4). Catalysed by aspartate kinase: A3Q33_18925; bifunctional aspartokinase / homoserine dehydrogenase 1: thrA (A3Q33_11820); bifunctional aspartokinase / homoserine dehydrogenase 2: A3Q33_10015.
(2) 4-Phospho-L-aspartate => L-Aspartate 4-semialdehyde. L-Aspartate 4-semialdehyde + Orthophosphate + NADP+ <=> 4-Phospho-L-aspartate + NADPH + H+ (R02291, EC 1.2.1.11). Catalysed by aspartate-semialdehyde dehydrogenase: A3Q33_13050.
(3) L-Aspartate 4-semialdehyde => (2S,4S)-4-Hydroxy-2,3,4,5-tetrahydrodipicolinate. L-Aspartate 4-semialdehyde + Pyruvate <=> (2S,4S)-4-Hydroxy-2,3,4,5-tetrahydrodipicolinate + H2O (R10147, EC 4.3.3.7). Catalysed by 4-hydroxy-tetrahydrodipicolinate synthase: A3Q33_02330.
(4) (2S,4S)-4-Hydroxy-2,3,4,5-tetrahydrodipicolinate => 2,3,4,5-Tetrahydrodipicolinate. 2,3,4,5-Tetrahydrodipicolinate + NAD+ + H2O <=> (2S,4S)-4-Hydroxy-2,3,4,5-tetrahydrodipicolinate + NADH + H+ (R04198, EC 1.17.1.8). Catalysed by 4-hydroxy-tetrahydrodipicolinate reductase: A3Q33_00635. Alternatively: 2,3,4,5-Tetrahydrodipicolinate + NADP+ + H2O <=> (2S,4S)-4-Hydroxy-2,3,4,5-tetrahydrodipicolinate + NADPH + H+ (R04199, EC 1.17.1.8). Catalysed by 4-hydroxy-tetrahydrodipicolinate reductase: A3Q33_00635.
(5) 2,3,4,5-Tetrahydrodipicolinate => N-Succinyl-2-L-amino-6-oxoheptanedioate. Succinyl-CoA + 2,3,4,5-Tetrahydrodipicolinate + H2O <=> CoA + N-Succinyl-2-L-amino-6-oxoheptanedioate (R04365, EC 2.3.1.117). Catalysed by 2,3,4,5-tetrahydropyridine-2,6-dicarboxylate N-succinyltransferase: A3Q33_06540, dapD (A3Q33_16055).
(6) N-Succinyl-2-L-amino-6-oxoheptanedioate => N-Succinyl-LL-2,6-diaminoheptanedioate. N-Succinyl-LL-2,6-diaminoheptanedioate + 2-Oxoglutarate <=> N-Succinyl-2-L-amino-6-oxoheptanedioate + L-Glutamate (R04475, EC 2.6.1.17). Catalysed by acetylornithine/N-succinyldiaminopimelate aminotransferase: A3Q33_06960.
(7) N-Succinyl-LL-2,6-diaminoheptanedioate => LL-2,6-Diaminoheptanedioate. N-Succinyl-LL-2,6-diaminoheptanedioate + H2O <=> Succinate + LL-2,6-Diaminoheptanedioate (R02734, EC 3.5.1.18). Catalysed by succinyl-diaminopimelate desuccinylase: A3Q33_19965.
(8) LL-2,6-Diaminoheptanedioate <=> meso-2,6-Diaminoheptanedioate (R02735, EC 5.1.1.7). Catalysed by diaminopimelate epimerase: dapF (A3Q33_07840).
(9) meso-2,6-Diaminoheptanedioate => L-Lysine. meso-2,6-Diaminoheptanedioate <=> L-Lysine + CO2 (R00451, EC 4.1.1.20). Catalysed by diaminopimelate decarboxylase: A3Q33_07845.

Methionine biosynthesis, aspartate => homoserine => methionine (module M00017, complete in this genome):
(1) L-Aspartate => 4-Phospho-L-aspartate. Reaction R00480 (A3Q33_18925, thrA, A3Q33_10015), as in step 1 of module M00016.
(2) 4-Phospho-L-aspartate => L-Aspartate 4-semialdehyde. Reaction R02291 (A3Q33_13050), as in step 2 of module M00016.
(3) L-Aspartate 4-semialdehyde => L-Homoserine. L-Homoserine + NAD+ <=> L-Aspartate 4-semialdehyde + NADH + H+ (R01773, EC 1.1.1.3). Catalysed by homoserine dehydrogenase: A3Q33_12275; bifunctional aspartokinase / homoserine dehydrogenase 1: thrA; bifunctional aspartokinase / homoserine dehydrogenase 2: A3Q33_10015. Alternatively: L-Homoserine + NADP+ <=> L-Aspartate 4-semialdehyde + NADPH + H+ (R01775, EC 1.1.1.3). Catalysed by homoserine dehydrogenase: A3Q33_12275; bifunctional aspartokinase / homoserine dehydrogenase 1: thrA; bifunctional aspartokinase / homoserine dehydrogenase 2: A3Q33_10015.
(4) L-Homoserine => O-Succinyl-L-homoserine. Succinyl-CoA + L-Homoserine <=> CoA + O-Succinyl-L-homoserine (R01777, EC 2.3.1.46). Catalysed by homoserine O-succinyltransferase/O-acetyltransferase: A3Q33_14110.
(5) O-Succinyl-L-homoserine => L-Cystathionine. O-Succinyl-L-homoserine + L-Cysteine <=> L-Cystathionine + Succinate (R03260, EC 2.5.1.48). Catalysed by cystathionine gamma-synthase: A3Q33_10010.
(6) From the product of step 3: L-Homoserine => O-Phospho-L-homoserine. ATP + L-Homoserine <=> ADP + O-Phospho-L-homoserine (R01771, EC 2.7.1.39). Catalysed by homoserine kinase: A3Q33_11825.
(7) O-Phospho-L-homoserine => L-Cystathionine. Reaction R13363. No gene is listed for this step.
(8) L-Cystathionine => L-Homocysteine. L-Cystathionine + H2O <=> L-Homocysteine + Ammonia + Pyruvate (R01286, EC 4.4.1.13). Catalysed by cysteine-S-conjugate beta-lyase: A3Q33_18880.
(9) L-Homocysteine => L-Methionine. 5-Methyltetrahydrofolate + L-Homocysteine <=> Tetrahydrofolate + L-Methionine (R00946, EC 2.1.1.13). Catalysed by 5-methyltetrahydrofolate--homocysteine methyltransferase: A3Q33_14115. Alternatively: 5-Methyltetrahydropteroyltri-L-glutamate + L-Homocysteine <=> Tetrahydropteroyltri-L-glutamate + L-Methionine (R04405, EC 2.1.1.14). Catalysed by 5-methyltetrahydropteroyltriglutamate--homocysteine methyltransferase: A3Q33_11185.

Histidine biosynthesis, PRPP => histidine (module M00026, complete in this genome):
(1) 5-Phospho-alpha-D-ribose 1-diphosphate => 1-(5-Phospho-D-ribosyl)-ATP. 1-(5-Phospho-D-ribosyl)-ATP + Diphosphate <=> ATP + 5-Phospho-alpha-D-ribose 1-diphosphate (R01071, EC 2.4.2.17). Catalysed by ATP phosphoribosyltransferase: hisG (A3Q33_15835).
(2) 1-(5-Phospho-D-ribosyl)-ATP => Phosphoribosyl-AMP. 1-(5-Phospho-D-ribosyl)-ATP + H2O <=> Phosphoribosyl-AMP + Diphosphate (R04035, EC 3.6.1.31). Catalysed by phosphoribosyl-AMP cyclohydrolase / phosphoribosyl-ATP pyrophosphohydrolase: A3Q33_15800.
(3) Phosphoribosyl-AMP => 5-(5-Phospho-D-ribosylaminoformimino)-1-(5-phosphoribosyl)-imidazole-4-carboxamide. Phosphoribosyl-AMP + H2O <=> 5-(5-Phospho-D-ribosylaminoformimino)-1-(5-phosphoribosyl)-imidazole-4-carboxamide (R04037, EC 3.5.4.19). Catalysed by phosphoribosyl-AMP cyclohydrolase / phosphoribosyl-ATP pyrophosphohydrolase: A3Q33_15800.
(4) 5-(5-Phospho-D-ribosylaminoformimino)-1-(5-phosphoribosyl)-imidazole-4-carboxamide <=> N-(5'-Phospho-D-1'-ribulosylformimino)-5-amino-1-(5''-phospho-D-ribosyl)-4-imidazolecarboxamide (R04640, EC 5.3.1.16). Catalysed by phosphoribosylformimino-5-aminoimidazole carboxamide ribotide isomerase: A3Q33_15810.
(5) N-(5'-Phospho-D-1'-ribulosylformimino)-5-amino-1-(5''-phospho-D-ribosyl)-4-imidazolecarboxamide => D-erythro-1-(Imidazol-4-yl)glycerol 3-phosphate. N-(5'-Phospho-D-1'-ribulosylformimino)-5-amino-1-(5''-phospho-D-ribosyl)-4-imidazolecarboxamide + L-Glutamine <=> D-erythro-1-(Imidazol-4-yl)glycerol 3-phosphate + 1-(5'-Phosphoribosyl)-5-amino-4-imidazolecarboxamide + L-Glutamate (R04558, EC 4.3.2.10). Catalysed by imidazole glycerol-phosphate synthase subunit HisF: A3Q33_15805; imidazole glycerol-phosphate synthase subunit HisH: A3Q33_15815.
(6) D-erythro-1-(Imidazol-4-yl)glycerol 3-phosphate => 3-(Imidazol-4-yl)-2-oxopropyl phosphate. D-erythro-1-(Imidazol-4-yl)glycerol 3-phosphate <=> 3-(Imidazol-4-yl)-2-oxopropyl phosphate + H2O (R03457, EC 4.2.1.19). Catalysed by imidazoleglycerol-phosphate dehydratase / histidinol-phosphatase: A3Q33_15820.
(7) 3-(Imidazol-4-yl)-2-oxopropyl phosphate => L-Histidinol phosphate. L-Histidinol phosphate + 2-Oxoglutarate <=> 3-(Imidazol-4-yl)-2-oxopropyl phosphate + L-Glutamate (R03243, EC 2.6.1.9). Catalysed by histidinol-phosphate aminotransferase: A3Q33_15825.
(8) L-Histidinol phosphate => L-Histidinol. L-Histidinol phosphate + H2O <=> L-Histidinol + Orthophosphate (R03013, EC 3.1.3.15). Catalysed by imidazoleglycerol-phosphate dehydratase / histidinol-phosphatase: A3Q33_15820.
(9) L-Histidinol => L-Histidinal. L-Histidinol + NAD+ <=> L-Histidinal + NADH + H+ (R03012, EC 1.1.1.23). Catalysed by histidinol dehydrogenase: hisD (A3Q33_15830).
(10) L-Histidinal => L-Histidine. L-Histidinal + H2O + NAD+ <=> L-Histidine + NADH + H+ (R01163, EC 1.1.1.23). Catalysed by histidinol dehydrogenase: hisD.

Shikimate pathway, phosphoenolpyruvate + erythrose-4P => chorismate (module M00022, complete in this genome):
(1) Phosphoenolpyruvate + D-Erythrose 4-phosphate => 2-Dehydro-3-deoxy-D-arabino-heptonate 7-phosphate. Phosphoenolpyruvate + D-Erythrose 4-phosphate + H2O <=> 2-Dehydro-3-deoxy-D-arabino-heptonate 7-phosphate + Orthophosphate (R01826, EC 2.5.1.54). Catalysed by 3-deoxy-7-phosphoheptulonate synthase: A3Q33_05020, A3Q33_16655, A3Q33_16955.
(2) 2-Dehydro-3-deoxy-D-arabino-heptonate 7-phosphate => 3-Dehydroquinate. 2-Dehydro-3-deoxy-D-arabino-heptonate 7-phosphate <=> 3-Dehydroquinate + Orthophosphate (R03083, EC 4.2.3.4). Catalysed by 3-dehydroquinate synthase: A3Q33_07335.
(3) 3-Dehydroquinate => 3-Dehydroshikimate. 3-Dehydroquinate <=> 3-Dehydroshikimate + H2O (R03084, EC 4.2.1.10). Catalysed by 3-dehydroquinate dehydratase II: A3Q33_11100.
(4) 3-Dehydroshikimate => Shikimate. Shikimate + NADP+ <=> 3-Dehydroshikimate + NADPH + H+ (R02413, EC 1.1.1.25). Catalysed by shikimate dehydrogenase: A3Q33_08440.
(5) Shikimate => Shikimate 3-phosphate. ATP + Shikimate <=> ADP + Shikimate 3-phosphate (R02412, EC 2.7.1.71). Catalysed by shikimate kinase: aroK (A3Q33_07340).
(6) Shikimate 3-phosphate => 5-O-(1-Carboxyvinyl)-3-phosphoshikimate. Phosphoenolpyruvate + Shikimate 3-phosphate <=> Orthophosphate + 5-O-(1-Carboxyvinyl)-3-phosphoshikimate (R03460, EC 2.5.1.19). Catalysed by 3-phosphoshikimate 1-carboxyvinyltransferase: A3Q33_16605.
(7) 5-O-(1-Carboxyvinyl)-3-phosphoshikimate => Chorismate. 5-O-(1-Carboxyvinyl)-3-phosphoshikimate <=> Chorismate + Orthophosphate (R01714, EC 4.2.3.5). Catalysed by chorismate synthase: A3Q33_04055.

Glycolysis, core module involving three-carbon compounds (module M00002, complete in this genome):
(1) Glycerone phosphate <=> D-Glyceraldehyde 3-phosphate. D-Glyceraldehyde 3-phosphate <=> Glycerone phosphate (R01015, EC 5.3.1.1). Catalysed by triosephosphate isomerase (TIM): A3Q33_00585.
(2) D-Glyceraldehyde 3-phosphate <=> 3-Phospho-D-glyceroyl phosphate. D-Glyceraldehyde 3-phosphate + Orthophosphate + NAD+ <=> 3-Phospho-D-glyceroyl phosphate + NADH + H+ (R01061, EC 1.2.1.12). Catalysed by glyceraldehyde 3-phosphate dehydrogenase (phosphorylating): A3Q33_16785, A3Q33_16795.
(3) 3-Phospho-D-glyceroyl phosphate <=> 3-Phospho-D-glycerate. ATP + 3-Phospho-D-glycerate <=> ADP + 3-Phospho-D-glyceroyl phosphate (R01512, EC 2.7.2.3). Catalysed by phosphoglycerate kinase: A3Q33_04680.
(4) 3-Phospho-D-glycerate <=> 2-Phospho-D-glycerate. 2-Phospho-D-glycerate <=> 3-Phospho-D-glycerate (R01518, EC 5.4.2.11, 5.4.2.12). Catalysed by 2,3-bisphosphoglycerate-dependent phosphoglycerate mutase: A3Q33_10895; 2,3-bisphosphoglycerate-independent phosphoglycerate mutase: A3Q33_09815.
(5) 2-Phospho-D-glycerate <=> Phosphoenolpyruvate. 2-Phospho-D-glycerate <=> Phosphoenolpyruvate + H2O (R00658, EC 4.2.1.11). Catalysed by enolase 1/2/3: eno (A3Q33_03075).
(6) Phosphoenolpyruvate => Pyruvate. ATP + Pyruvate <=> ADP + Phosphoenolpyruvate (R00200, EC 2.7.1.40). Catalysed by pyruvate kinase: A3Q33_16745.

Ornithine biosynthesis, glutamate => ornithine (module M00028, complete in this genome):
(1) L-Glutamate => N-Acetyl-L-glutamate. Acetyl-CoA + L-Glutamate <=> CoA + N-Acetyl-L-glutamate (R00259, EC 2.3.1.1). Catalysed by argininosuccinate lyase / amino-acid N-acetyltransferase: A3Q33_07285; amino-acid N-acetyltransferase: A3Q33_07280.
(2) N-Acetyl-L-glutamate => N-Acetyl-L-glutamate 5-phosphate. ATP + N-Acetyl-L-glutamate <=> ADP + N-Acetyl-L-glutamate 5-phosphate (R02649, EC 2.7.2.8). Catalysed by acetylglutamate kinase: A3Q33_07300.
(3) N-Acetyl-L-glutamate 5-phosphate => N-Acetyl-L-glutamate 5-semialdehyde. N-Acetyl-L-glutamate 5-semialdehyde + Orthophosphate + NADP+ <=> N-Acetyl-L-glutamate 5-phosphate + NADPH + H+ (R03443, EC 1.2.1.38). Catalysed by N-acetyl-gamma-glutamyl-phosphate reductase: A3Q33_07305.
(4) N-Acetyl-L-glutamate 5-semialdehyde => N-Acetylornithine. N-Acetylornithine + 2-Oxoglutarate <=> N-Acetyl-L-glutamate 5-semialdehyde + L-Glutamate (R02283, EC 2.6.1.11). Catalysed by acetylornithine/N-succinyldiaminopimelate aminotransferase: A3Q33_06960.
(5) N-Acetylornithine => L-Ornithine. N-Acetylornithine + H2O <=> Acetate + L-Ornithine (R00669, EC 3.5.1.16). Catalysed by acetylornithine deacetylase: A3Q33_07310.

Pentose phosphate pathway, non-oxidative phase, fructose-6P => ribose-5P (module M00007, complete in this genome):
(1) D-Fructose 6-phosphate + D-Glyceraldehyde 3-phosphate <=> D-Erythrose 4-phosphate + D-Xylulose 5-phosphate (R01067, EC 2.2.1.1). Catalysed by transketolase: A3Q33_04670, A3Q33_17450.
(2) D-Erythrose 4-phosphate + D-Fructose 6-phosphate <=> Sedoheptulose 7-phosphate + D-Glyceraldehyde 3-phosphate. Sedoheptulose 7-phosphate + D-Glyceraldehyde 3-phosphate <=> D-Erythrose 4-phosphate + D-Fructose 6-phosphate (R08575, EC 2.2.1.2). Catalysed by transaldolase: A3Q33_03375, A3Q33_17455.
(3) Sedoheptulose 7-phosphate + D-Glyceraldehyde 3-phosphate <=> D-Ribose 5-phosphate + D-Xylulose 5-phosphate (R01641, EC 2.2.1.1). Catalysed by transketolase: A3Q33_04670, A3Q33_17450.
(4) D-Xylulose 5-phosphate <=> D-Ribulose 5-phosphate. D-Ribulose 5-phosphate <=> D-Xylulose 5-phosphate (R01529, EC 5.1.3.1). Catalysed by ribulose-phosphate 3-epimerase: A3Q33_10025.
(5) D-Ribulose 5-phosphate <=> D-Ribose 5-phosphate. D-Ribose 5-phosphate <=> D-Ribulose 5-phosphate (R01056, EC 5.3.1.6). Catalysed by ribose 5-phosphate isomerase A: A3Q33_04330.

Citrate cycle, first carbon oxidation, oxaloacetate => 2-oxoglutarate (module M00010, complete in this genome):
(1) Oxaloacetate + Acetyl-CoA => Citrate. Citrate + CoA <=> Acetyl-CoA + H2O + Oxaloacetate (R00351, EC 2.3.3.1, 2.3.3.5). Catalysed by citrate synthase: gltA (A3Q33_16325); 2-methylcitrate synthase: A3Q33_19060.
(2) Citrate => Isocitrate. Citrate <=> cis-Aconitate + H2O (R01325, EC 4.2.1.3). Catalysed by aconitate hydratase: acnA (A3Q33_18610); aconitate hydratase 2 / 2-methylisocitrate dehydratase: A3Q33_05795. Then: Isocitrate <=> cis-Aconitate + H2O (R01900, EC 4.2.1.3). Catalysed by aconitate hydratase: acnA; aconitate hydratase 2 / 2-methylisocitrate dehydratase: A3Q33_05795. Alternatively: Citrate <=> Isocitrate (R01324, EC 4.2.1.3). Catalysed by aconitate hydratase: acnA; aconitate hydratase 2 / 2-methylisocitrate dehydratase: A3Q33_05795.
(3) Isocitrate => 2-Oxoglutarate. Isocitrate + NADP+ <=> Oxalosuccinate + NADPH + H+ (R01899, EC 1.1.1.42). Catalysed by isocitrate dehydrogenase: A3Q33_17020, A3Q33_17025. Then: Oxalosuccinate <=> 2-Oxoglutarate + CO2 (R00268, EC 1.1.1.42). Catalysed by isocitrate dehydrogenase: A3Q33_17020, A3Q33_17025. Alternatively: Isocitrate + NADP+ <=> 2-Oxoglutarate + CO2 + NADPH + H+ (R00267, EC 1.1.1.42). Catalysed by isocitrate dehydrogenase: A3Q33_17020, A3Q33_17025. Alternatively: Isocitrate + NAD+ <=> 2-Oxoglutarate + CO2 + NADH + H+ (R00709, EC 1.1.1.41). Catalysed by isocitrate dehydrogenase (NAD+): A3Q33_15930.

Serine biosynthesis, glycerate-3P => serine (module M00020, complete in this genome):
(1) 3-Phospho-D-glycerate <=> 3-Phosphonooxypyruvate. 3-Phospho-D-glycerate + NAD+ <=> 3-Phosphonooxypyruvate + NADH + H+ (R01513, EC 1.1.1.95). Catalysed by D-3-phosphoglycerate dehydrogenase / 2-oxoglutarate reductase: A3Q33_04335.
(2) 3-Phosphonooxypyruvate <=> O-Phospho-L-serine. O-Phospho-L-serine + 2-Oxoglutarate <=> 3-Phosphonooxypyruvate + L-Glutamate (R04173, EC 2.6.1.52). Catalysed by phosphoserine aminotransferase: A3Q33_16600.
(3) O-Phospho-L-serine => L-Serine. O-Phospho-L-serine + H2O <=> L-Serine + Orthophosphate (R00582, EC 3.1.3.3). Catalysed by phosphoserine phosphatase: A3Q33_14170.

Proline biosynthesis, glutamate => proline (module M00015, complete in this genome):
(1) L-Glutamate => L-Glutamyl 5-phosphate. ATP + L-Glutamate <=> ADP + L-Glutamyl 5-phosphate (R00239, EC 2.7.2.11). Catalysed by glutamate 5-kinase: A3Q33_07755, A3Q33_13810.
(2) L-Glutamyl 5-phosphate => L-Glutamate 5-semialdehyde. L-Glutamate 5-semialdehyde + Orthophosphate + NADP+ <=> L-Glutamyl 5-phosphate + NADPH + H+ (R03313, EC 1.2.1.41). Catalysed by glutamate-5-semialdehyde dehydrogenase: proA (A3Q33_13800).
(3) L-Glutamate 5-semialdehyde => (S)-1-Pyrroline-5-carboxylate. L-Glutamate 5-semialdehyde <=> (S)-1-Pyrroline-5-carboxylate + H2O (R03314). Non-enzymatic.
(4) (S)-1-Pyrroline-5-carboxylate => L-Proline. L-Proline + NADP+ <=> (S)-1-Pyrroline-5-carboxylate + NADPH + H+ (R01251, EC 1.5.1.2). Catalysed by pyrroline-5-carboxylate reductase: A3Q33_02260, A3Q33_13805.

Arginine biosynthesis, ornithine => arginine (module M00844, complete in this genome):
(1) Carbamoyl phosphate + L-Ornithine => L-Citrulline. Carbamoyl phosphate + L-Ornithine <=> Orthophosphate + L-Citrulline (R01398, EC 2.1.3.3). Catalysed by ornithine carbamoyltransferase: A3Q33_07295.
(2) L-Citrulline + L-Aspartate => N-(L-Arginino)succinate. ATP + L-Citrulline + L-Aspartate <=> AMP + Diphosphate + N-(L-Arginino)succinate (R01954, EC 6.3.4.5). Catalysed by argininosuccinate synthase: A3Q33_07290.
(3) N-(L-Arginino)succinate => L-Arginine + Fumarate. N-(L-Arginino)succinate <=> Fumarate + L-Arginine (R01086, EC 4.3.2.1). Catalysed by argininosuccinate lyase / amino-acid N-acetyltransferase: A3Q33_07285.

Cysteine biosynthesis, serine => cysteine (module M00021, complete in this genome):
(1) L-Serine => O-Acetyl-L-serine. L-Serine + Acetyl-CoA <=> O-Acetyl-L-serine + CoA (R00586, EC 2.3.1.30). Catalysed by serine O-acetyltransferase: A3Q33_03590, A3Q33_09615.
(2) O-Acetyl-L-serine + Hydrogen sulfide => L-Cysteine. O-Acetyl-L-serine + Hydrogen sulfide <=> L-Cysteine + Acetate (R00897, EC 2.5.1.47). Catalysed by cysteine synthase: A3Q33_20405.

Tryptophan biosynthesis, chorismate => tryptophan (module M00023, partly present):
(1) Chorismate => Anthranilate. Chorismate + Ammonia <=> Anthranilate + Pyruvate + H2O (R00985, EC 4.1.3.27). Catalysed by anthranilate synthase component II: A3Q33_15400. Alternatively: Chorismate + L-Glutamine <=> Anthranilate + Pyruvate + L-Glutamate (R00986, EC 4.1.3.27). Catalysed by anthranilate synthase component II: A3Q33_15400.
(2) Anthranilate => N-(5-Phospho-D-ribosyl)anthranilate. N-(5-Phospho-D-ribosyl)anthranilate + Diphosphate <=> Anthranilate + 5-Phospho-alpha-D-ribose 1-diphosphate (R01073, EC 2.4.2.18). Catalysed by anthranilate phosphoribosyltransferase: A3Q33_15395.
(3) N-(5-Phospho-D-ribosyl)anthranilate <=> 1-(2-Carboxyphenylamino)-1-deoxy-D-ribulose 5-phosphate (R03509, EC 5.3.1.24). Catalysed by indole-3-glycerol phosphate synthase / phosphoribosylanthranilate isomerase: A3Q33_15390.
(4) 1-(2-Carboxyphenylamino)-1-deoxy-D-ribulose 5-phosphate => Indoleglycerol phosphate. 1-(2-Carboxyphenylamino)-1-deoxy-D-ribulose 5-phosphate <=> Indoleglycerol phosphate + CO2 + H2O (R03508, EC 4.1.1.48). Catalysed by indole-3-glycerol phosphate synthase / phosphoribosylanthranilate isomerase: A3Q33_15390.
(5) Indoleglycerol phosphate => L-Tryptophan. L-Serine + Indoleglycerol phosphate <=> L-Tryptophan + D-Glyceraldehyde 3-phosphate + H2O (R02722, EC 4.2.1.20). Catalysed by tryptophan synthase alpha chain: A3Q33_15380; tryptophan synthase beta chain: A3Q33_15385.

Phenylalanine biosynthesis, chorismate => phenylpyruvate => phenylalanine (module M00024, partly present):
(1) Chorismate <=> Prephenate (R01715, EC 5.4.99.5). Catalysed by chorismate mutase / prephenate dehydratase: pheA (A3Q33_04980); chorismate mutase / prephenate dehydrogenase: tyrA (A3Q33_05015).
(2) Prephenate => Phenylpyruvate. Prephenate <=> Phenylpyruvate + H2O + CO2 (R01373, EC 4.2.1.51). Catalysed by chorismate mutase / prephenate dehydratase: pheA.
(3) Phenylpyruvate => L-Phenylalanine. L-Phenylalanine + 2-Oxoglutarate <=> Phenylpyruvate + L-Glutamate (R00694, EC 2.6.1.1, 2.6.1.9). Catalysed by aspartate aminotransferase: A3Q33_03990; aspartate aminotransferase: A3Q33_07480, A3Q33_07565; histidinol-phosphate aminotransferase: A3Q33_15825.

Tyrosine biosynthesis, chorismate => HPP => tyrosine (module M00025, partly present):
(1) Chorismate => Prephenate. Reaction R01715 (pheA, tyrA), as in step 1 of module M00024.
(2) Prephenate => 3-(4-Hydroxyphenyl)pyruvate. Prephenate + NAD+ <=> 3-(4-Hydroxyphenyl)pyruvate + CO2 + NADH + H+ (R01728, EC 1.3.1.12). Catalysed by chorismate mutase / prephenate dehydrogenase: tyrA.
(3) 3-(4-Hydroxyphenyl)pyruvate => L-Tyrosine. L-Tyrosine + 2-Oxoglutarate <=> 3-(4-Hydroxyphenyl)pyruvate + L-Glutamate (R00734, EC 2.6.1.1, 2.6.1.9). Catalysed by aspartate aminotransferase: A3Q33_03990; aspartate aminotransferase: A3Q33_07480, A3Q33_07565; histidinol-phosphate aminotransferase: A3Q33_15825.

Isoleucine biosynthesis, pyruvate => 2-oxobutanoate (module M00535, partly present):
(1) Pyruvate => (R)-2-Methylmalate. Reaction R07399. No gene is listed for this step.
(2) (R)-2-Methylmalate => 2-Methylmaleate. (R)-2-Methylmalate <=> 2-Methylmaleate + H2O (R03896, EC 4.2.1.35). Catalysed by 3-isopropylmalate/(R)-2-methylmalate dehydratase large subunit: A3Q33_12610; 3-isopropylmalate/(R)-2-methylmalate dehydratase small subunit: leuD (A3Q33_12605).
(3) 2-Methylmaleate => D-erythro-3-Methylmalate. 2-Methylmaleate + H2O <=> D-erythro-3-Methylmalate (R03898, EC 4.2.1.35). Catalysed by 3-isopropylmalate/(R)-2-methylmalate dehydratase large subunit: A3Q33_12610; 3-isopropylmalate/(R)-2-methylmalate dehydratase small subunit: leuD.
(4) D-erythro-3-Methylmalate => 2-Oxobutanoate. 2-Oxobutanoate + CO2 + NADH + H+ <=> D-erythro-3-Methylmalate + NAD+ (R00994, EC 1.1.1.85). Catalysed by 3-isopropylmalate dehydrogenase: A3Q33_12615.

Further reactions:
- N-Acetyl-L-citrulline => L-Citrulline. N-Acetyl-L-citrulline + H2O <=> Acetate + L-Citrulline (R09107, EC 3.5.1.16). Catalysed by acetylornithine deacetylase: A3Q33_07310.
- L-Threonine => 2-Oxobutanoate. L-Threonine <=> 2-Oxobutanoate + Ammonia (R00996, EC 4.3.1.19). Catalysed by threonine dehydratase: A3Q33_07675.
- L-Methionine => S-Adenosyl-L-methionine. Orthophosphate + Diphosphate + S-Adenosyl-L-methionine <=> ATP + L-Methionine + H2O (R00177, EC 2.5.1.6). Catalysed by S-adenosylmethionine synthetase: A3Q33_02210.
- S-Adenosyl-L-homocysteine => S-Ribosyl-L-homocysteine. S-Adenosyl-L-homocysteine + H2O <=> S-Ribosyl-L-homocysteine + Adenine (R00194, EC 3.2.2.9). Catalysed by adenosylhomocysteine nucleosidase: A3Q33_06655.
- L-Arginine => L-Ornithine + Urea. L-Arginine + H2O <=> L-Ornithine + Urea (R00551, EC 3.5.3.1). Catalysed by arginase: A3Q33_11070.
- O-Phospho-L-homoserine => L-Threonine. O-Phospho-L-homoserine + H2O <=> L-Threonine + Orthophosphate (R01466, EC 4.2.3.1). Catalysed by threonine synthase: A3Q33_11830.
- D-Fructose 1,6-bisphosphate <=> D-Glyceraldehyde 3-phosphate. D-Fructose 1,6-bisphosphate <=> Glycerone phosphate + D-Glyceraldehyde 3-phosphate (R01068, EC 4.1.2.13). Catalysed by fructose-bisphosphate aldolase, class II: A3Q33_04685, A3Q33_15025, A3Q33_18130.
- L-Arogenate => L-Phenylalanine. L-Arogenate <=> L-Phenylalanine + H2O + CO2 (R00691, EC 4.2.1.51). Catalysed by chorismate mutase / prephenate dehydratase: pheA.
- D-Ribose 5-phosphate => 5-Phospho-alpha-D-ribose 1-diphosphate. ATP + D-Ribose 5-phosphate <=> AMP + 5-Phospho-alpha-D-ribose 1-diphosphate (R01049, EC 2.7.6.1). Catalysed by ribose-phosphate pyrophosphokinase: A3Q33_02495.
- 3-Methyl-2-oxobutanoic acid => alpha-Isopropylmalate. alpha-Isopropylmalate + CoA <=> Acetyl-CoA + 3-Methyl-2-oxobutanoic acid + H2O (R01213, EC 2.3.3.13). Catalysed by 2-isopropylmalate synthase: A3Q33_12620.
- alpha-Isopropylmalate => (2R,3S)-3-Isopropylmalate. (2R,3S)-3-Isopropylmalate <=> alpha-Isopropylmalate (R10170, EC 4.2.1.33). Catalysed by 3-isopropylmalate/(R)-2-methylmalate dehydratase large subunit: A3Q33_12610; 3-isopropylmalate/(R)-2-methylmalate dehydratase small subunit: leuD.
- (2R,3S)-3-Isopropylmalate => 4-Methyl-2-oxopentanoate. (2R,3S)-3-Isopropylmalate + NAD+ <=> 4-Methyl-2-oxopentanoate + CO2 + NADH + H+ (R10052, EC 1.1.1.85). Catalysed by 3-isopropylmalate dehydrogenase: A3Q33_12615.
- L-Aspartate <=> Oxaloacetate. L-Aspartate + 2-Oxoglutarate <=> Oxaloacetate + L-Glutamate (R00355, EC 2.6.1.1). Catalysed by aspartate aminotransferase: A3Q33_03990; aspartate aminotransferase: A3Q33_07480, A3Q33_07565.
- L-Aspartate => L-Asparagine. ATP + L-Aspartate + L-Glutamine + H2O <=> AMP + Diphosphate + L-Asparagine + L-Glutamate (R00578, EC 6.3.5.4). Catalysed by asparagine synthase (glutamine-hydrolysing): asnB (A3Q33_18960).
- L-Glutamate => L-Glutamine. ATP + L-Glutamate + Ammonia <=> ADP + Orthophosphate + L-Glutamine (R00253, EC 6.3.1.2). Catalysed by glutamine synthetase: glnA (A3Q33_10340), A3Q33_13835, A3Q33_19455.
- L-Glutamine => L-Glutamate. 2 L-Glutamate + NADP+ <=> L-Glutamine + 2-Oxoglutarate + NADPH + H+ (R00114, EC 1.4.1.13). Catalysed by glutamate synthase (NADPH) large chain: gltB (A3Q33_06580), A3Q33_07135; glutamate synthase (NADPH) small chain: A3Q33_06585, gltD (A3Q33_07140).
- L-Threonine <=> Glycine. L-Threonine <=> Glycine + Acetaldehyde (R00751, EC 4.1.2.48). Catalysed by threonine aldolase: A3Q33_12070.
- Glycine <=> L-Serine. 5,10-Methylenetetrahydrofolate + Glycine + H2O <=> Tetrahydrofolate + L-Serine (R00945, EC 2.1.2.1). Catalysed by glycine hydroxymethyltransferase: glyA (A3Q33_05185).
- L-Serine => Pyruvate. L-Serine <=> Pyruvate + Ammonia (R00220, EC 4.3.1.17, 4.3.1.19). Catalysed by L-serine dehydratase: A3Q33_13765; threonine dehydratase: A3Q33_07675.
- 2-Oxoglutarate <=> L-Glutamate. L-Alanine + 2-Oxoglutarate <=> Pyruvate + L-Glutamate (R00258, EC 2.6.1.2). Catalysed by alanine-synthesizing transaminase: A3Q33_19355.
- (S)-1-Pyrroline-5-carboxylate => L-Proline. L-Proline + NAD+ <=> (S)-1-Pyrroline-5-carboxylate + NADH + H+ (R01248, EC 1.5.1.2). Catalysed by pyrroline-5-carboxylate reductase: A3Q33_02260, A3Q33_13805.
- O-Phospho-L-serine => L-Cysteine. O-Phospho-L-serine + Hydrogen sulfide <=> L-Cysteine + Orthophosphate (R07274, EC 2.5.1.47). Catalysed by cysteine synthase: A3Q33_20405.
- L-Phenylalanine => L-Tyrosine. Tetrahydrobiopterin + L-Phenylalanine + Oxygen <=> Dihydrobiopterin + L-Tyrosine + H2O (R01795, EC 1.14.16.1). Catalysed by phenylalanine-4-hydroxylase: phhA (A3Q33_02905).
- L-Histidinol => L-Histidine. L-Histidinol + 2 NAD+ + H2O <=> L-Histidine + 2 NADH + 2 H+ (R01158, EC 1.1.1.23). Catalysed by histidinol dehydrogenase: hisD.
- L-Leucine <=> 4-Methyl-2-oxopentanoate. L-Leucine + 2-Oxoglutarate <=> 4-Methyl-2-oxopentanoate + L-Glutamate (R01090, EC 2.6.1.42). Catalysed by branched-chain amino acid aminotransferase: A3Q33_07685.

Modules complete in this genome:
- Valine/isoleucine biosynthesis, pyruvate => valine / 2-oxobutanoate => isoleucine (M00019)
- Serine biosynthesis, glycerate-3P => serine (M00020)
- Cysteine biosynthesis, serine => cysteine (M00021)
- Shikimate pathway, phosphoenolpyruvate + erythrose-4P => chorismate (M00022)
- Histidine biosynthesis, PRPP => histidine (M00026)
- Ornithine biosynthesis, glutamate => ornithine (M00028)
- Citrate cycle, first carbon oxidation, oxaloacetate => 2-oxoglutarate (M00010)
- Glycolysis, core module involving three-carbon compounds (M00002)
- PRPP biosynthesis, ribose-5P => PRPP (M00005)
- Pentose phosphate pathway, non-oxidative phase, fructose-6P => ribose-5P (M00007)
- Proline biosynthesis, glutamate => proline (M00015)
- Lysine biosynthesis, succinyl-DAP pathway, aspartate => lysine (M00016)
- Methionine biosynthesis, aspartate => homoserine => methionine (M00017)
- Threonine biosynthesis, aspartate => homoserine => threonine (M00018)
- Isoleucine biosynthesis, threonine => 2-oxobutanoate => isoleucine (M00570)
- Leucine biosynthesis, 2-oxoisovalerate => 2-oxoisocaproate (M00432)
- Arginine biosynthesis, ornithine => arginine (M00844)
